One subsystem of filtered-Reactions.tbl (DriesClose/Validation-PaRMMoSaHN), a genome-scale metabolic model of an organism or community that the file does not name: 13 reactions and 3 genes.

1. Ribulose Phosphate 3 Epimerase, EC 5.1.3.1
   L-ribulose-5-phosphate ⇌ L-Xylulose 5-phosphate  (cytosol)
   Genes: MAHDIM_11200

2. D-ribose-5-phosphate aldose-ketose-isomerase, EC 5.3.1.6
   ribose-5-phosphate ⇌ D-Ribulose5-phosphate  (cytosol)
   Genes: MAHDIM_12650

3. D-Ribulose-5-phosphate 3-epimerase, EC 5.1.3.1
   D-Ribulose5-phosphate ⇌ D-Xylulose5-phosphate  (cytosol)
   Genes: MAHDIM_11200

4. D-Fructose 6-phosphate:D-glyceraldehyde-3-phosphate glycolaldehyde transferase, EC 2.2.1.1
   D-fructose-6-phosphate + Glyceraldehyde3-phosphate ⇌ D-Xylulose5-phosphate + D-Erythrose4-phosphate  (cytosol)
   Genes: MAHDIM_09155

5. Sedoheptulose-7-phosphate:D-glyceraldehyde-3-phosphate glycolaldehyde transferase, EC 2.2.1.1
   Glyceraldehyde3-phosphate + Sedoheptulose7-phosphate ⇌ ribose-5-phosphate + D-Xylulose5-phosphate  (cytosol)
   Genes: MAHDIM_09155

6. sedoheptulose-7-phosphate:D-glyceraldehyde-3-phosphate glycolaldehydetransferase, EC 2.2.1.1
   ribose-5-phosphate + Aminofructose 6-phosphate ⇌ Sedoheptulose7-phosphate + Iminoerythrose 4-phosphate  (cytosol)
   Genes: MAHDIM_09155

7. D-Sedoheptulose-7-phosphate:thiamin diphosphate glycolaldehydetransferase, EC 2.2.1.1
   TPP + Sedoheptulose7-phosphate ⇌ ribose-5-phosphate + 2-(1,2-Dihydroxyethyl)-TPP  (cytosol)
   Genes: MAHDIM_09155

8. D-xylulose-5-phosphate:thiamin diphosphate glycolaldehydetransferase, EC 2.2.1.1
   TPP + D-Xylulose5-phosphate ⇌ Glyceraldehyde3-phosphate + 2-(1,2-Dihydroxyethyl)-TPP  (cytosol)
   Genes: MAHDIM_09155

9. Sedoheptulose-7-phosphate:D-glyceraldehyde-3-phosphate glycolaldehyde transferase, EC 2.2.1.1
   Glyceraldehyde3-phosphate + Sedoheptulose7-phosphate ⇌ D-Xylulose5-phosphate + alpha-D-Ribose 5-phosphate  (cytosol)
   Genes: MAHDIM_09155

10. beta-D-Fructose 6-phosphate:D-glyceraldehyde-3-phosphate glycolaldehyde transferase, EC 2.2.1.1
   Glyceraldehyde3-phosphate + 6-O-phosphonato-beta-D-fructofuranose ⇌ D-Xylulose5-phosphate + D-Erythrose4-phosphate  (cytosol)
   Genes: MAHDIM_09155

11. D-ribose-5-phosphate aldose-ketose-isomerase, EC 5.3.1.6
   alpha-D-Ribose 5-phosphate ⇌ D-Ribulose5-phosphate  (cytosol)
   Genes: MAHDIM_12650

12. sedoheptulose-7-phosphate:D-glyceraldehyde-3-phosphate glycolaldehydetransferase, EC 2.2.1.1
   Aminofructose 6-phosphate + alpha-D-Ribose 5-phosphate ⇌ Sedoheptulose7-phosphate + Iminoerythrose 4-phosphate  (cytosol)
   Genes: MAHDIM_09155

13. D-Sedoheptulose-7-phosphate:thiamin diphosphate glycolaldehydetransferase, EC 2.2.1.1
   TPP + Sedoheptulose7-phosphate ⇌ 2-(1,2-Dihydroxyethyl)-TPP + alpha-D-Ribose 5-phosphate  (cytosol)
   Genes: MAHDIM_09155

Subsystem: pentose phosphate pathway (non-oxidative branch)